Pathway: Dioxin degradation - Dietzia sp. DQ12-45-1b
KEGG pathway did00621
Organism: Dietzia sp. DQ12-45-1b (Prokaryotes > Bacteria > Actinomycetota > Dietzia)
The steps and any description are KEGG's general ones. This genome's genes are matched to them by orthology.
Only part of this genome's gene assignments is listed here.
Class: Metabolism > Xenobiotics biodegradation and metabolism

## Reactions
  4-Hydroxy-2-oxopentanoate => Pyruvate + Acetaldehyde. Acetaldehyde + Pyruvate <=> 4-Hydroxy-2-oxopentanoate (R00750, EC 4.1.3.39). Catalysed by 4-hydroxy 2-oxovalerate aldolase: GJR88_01020.
